One subsystem of all_models_refined (auz107/DS_Lab), a genome-scale metabolic model of Pseudomonas aeruginosa: 25 reactions and 24 genes.

1. D-alanine-D-alanine ligase (reversible)
   2 D-Alanine + ATP ⇌ ADP + D-Alanyl-D-alanine + H+ + Phosphate  (cytosol)
   Genes: ddlA and ddlB

2. UDP-N-acetylmuramoyl-L-alanyl-D-glutamyl-meso-2,6-diaminopimeloyl-D-alanyl-D-alanine synthetase, EC 6.3.2.10
   D-Alanyl-D-alanine + ATP + UDP-N-acetylmuramoyl-L-alanyl-D-gamma-glutamyl-meso-2,6-diaminopimelate → ADP + H+ + Phosphate + UDP-N-acetylmuramoyl-L-alanyl-D-glutamyl-meso-2,6-diaminopimeloyl-D-alanyl-D-alanine  (cytosol)
   Genes: murF

3. phospho-N-acetylmuramoyl-pentapeptide-transferase (meso-2,6-diaminopimelate), EC 2.7.8.13
   Undecaprenyl phosphate + UDP-N-acetylmuramoyl-L-alanyl-D-glutamyl-meso-2,6-diaminopimeloyl-D-alanyl-D-alanine → Undecaprenyl-diphospho-N-acetylmuramoyl-L-alanyl-D-glutamyl-meso-2,6-diaminopimeloyl-D-alanyl-D-alanine + UMP  (cytosol)
   Genes: mraY

4. UDP-N-acetylglucosamine-N-acetylmuramyl-(pentapeptide)pyrophosphoryl-undecaprenol N-acetylglucosamine transferase, EC 2.4.1.227
   UDP-N-acetyl-D-glucosamine + Undecaprenyl-diphospho-N-acetylmuramoyl-L-alanyl-D-glutamyl-meso-2,6-diaminopimeloyl-D-alanyl-D-alanine → H+ + Undecaprenyl-diphospho-N-acetylmuramoyl-(N-acetylglucosamine)-L-alanyl-D-glutamyl-meso-2,6-diaminopimeloyl-D-alanyl-D-alanine + UDP  (cytosol)
   Genes: murG

5. diacylglycerol kinase
   1,2-Diacylglycerol + ATP → 1,2-Diacyl-sn-glycerol 3-phosphate + ADP + H+  (cytosol)
   Genes: dgkA

6. glucosamine-1-phosphate N-acetyltransferase, EC 2.3.1.157, 2.3.1.4
   Acetyl-CoA + D-Glucosamine 1-phosphate → N-Acetyl-D-glucosamine 1-phosphate + CoA + H+  (cytosol)
   Genes: glmU

7. UDP-N-acetylglucosamine diphosphorylase, EC 2.7.7.23
   N-Acetyl-D-glucosamine 1-phosphate + H+ + UTP → Diphosphate + UDP-N-acetyl-D-glucosamine  (cytosol)
   Genes: glmU

8. UDP-N-acetylglucosamine 1-carboxyvinyltransferase, EC 2.5.1.7
   Phosphoenolpyruvate + UDP-N-acetyl-D-glucosamine → Phosphate + UDP-N-acetyl-3-O-(1-carboxyvinyl)-D-glucosamine  (cytosol)
   Genes: murA

9. UDP-N-acetylenolpyruvoylglucosamine reductase, EC 1.3.1.98
   H+ + NADPH + UDP-N-acetyl-3-O-(1-carboxyvinyl)-D-glucosamine → NADP+ + UDP-N-acetylmuramate  (cytosol)
   Genes: murB

10. UDP-N-acetylmuramoyl-L-alanine synthetase, EC 6.3.2.8
   L-Alanine + ATP + UDP-N-acetylmuramate → ADP + H+ + Phosphate + UDP-N-acetylmuramoyl-L-alanine  (cytosol)
   Genes: murC

11. UDP-N-acetylmuramoyl-L-alanyl-D-glutamate synthetase, EC 6.3.2.9
   ATP + D-Glutamate + UDP-N-acetylmuramoyl-L-alanine → ADP + H+ + Phosphate + UDP-N-acetylmuramoyl-L-alanyl-D-glutamate  (cytosol)
   Genes: murD

12. UDP-N-acetylmuramoyl-L-alanyl-D-glutamyl-meso-2,6-diaminopimelate synthetase, EC 6.3.2.13
   meso-2,6-Diaminoheptanedioate + ATP + UDP-N-acetylmuramoyl-L-alanyl-D-glutamate → ADP + H+ + Phosphate + UDP-N-acetylmuramoyl-L-alanyl-D-gamma-glutamyl-meso-2,6-diaminopimelate  (cytosol)
   Genes: murE

13. UTP-glucose-1-phosphate uridylyltransferase (irreversible), EC 2.7.7.64, 2.7.7.9
   D-Glucose 1-phosphate + H+ + UTP → Diphosphate + UDPglucose  (cytosol)
   Genes: galU

14. glutamine-fructose-6-phosphate transaminase, EC 2.6.1.16
   D-Fructose 6-phosphate + L-Glutamine → D-Glucosamine 6-phosphate + L-Glutamate  (cytosol)
   Genes: glmS

15. phosphoglucosamine mutase, EC 5.4.2.10
   D-Glucosamine 1-phosphate ⇌ D-Glucosamine 6-phosphate  (cytosol)
   Genes: glmM

16. glutamate racemase, EC 5.1.1.3
   D-Glutamate ⇌ L-Glutamate  (cytosol)
   Genes: murI

17. 2-dehydro-3-deoxy-phosphooctonate aldolase, EC 2.5.1.55
   D-Arabinose 5-phosphate + H2O + Phosphoenolpyruvate → 3-Deoxy-D-manno-octulosonate 8-phosphate + Phosphate  (cytosol)
   Genes: kdsA

18. 3-deoxy-manno-octulosonate-8-phosphatase, EC 3.1.3.45
   H2O + 3-Deoxy-D-manno-octulosonate 8-phosphate → 3-Deoxy-D-manno-2-octulosonate + Phosphate  (cytosol)
   Genes: PA4458

19. 3-deoxy-manno-octulosonate cytidylyltransferase
   CTP + 3-Deoxy-D-manno-2-octulosonate → CMP-3-deoxy-D-manno-octulosonate + Diphosphate  (cytosol)
   Genes: kdsB

20. sedoheptulose 7-phosphate isomerase, EC 5.3.1.28
   Sedoheptulose 7-phosphate ⇌ D-Glycero-D-manno-heptose 7-phosphate  (cytosol)
   Genes: PA4425

21. D-glycero-D-manno-heptose 7-phosphate kinase
   ATP + D-Glycero-D-manno-heptose 7-phosphate → ADP + D-Glycero-D-manno-heptose 1,7-bisphosphate + H+  (cytosol)
   Genes: rfaE

22. D-glycero-D-manno-heptose 1,7-bisphosphate phosphatase
   D-Glycero-D-manno-heptose 1,7-bisphosphate + H2O → D-Glycero-D-manno-heptose 1-phosphate + Phosphate  (cytosol)
   Genes: PA0006

23. D-glycero-D-manno-hepose 1-phosphate adenyltransferase, EC 2.7.7.70
   ATP + D-Glycero-D-manno-heptose 1-phosphate + H+ → ADP-D-glycero-D-manno-heptose + Diphosphate  (cytosol)
   Genes: rfaE

24. ADP-D-glycero-D-manno-heptose epimerase, EC 5.1.3.20
   ADP-D-glycero-D-manno-heptose → ADP-L-glycero-D-manno-heptose  (cytosol)
   Genes: rfaD or rfaD

25. undecaprenol kinase
   ATP + Undecaprenol → ADP + H+ + Undecaprenyl phosphate  (cytosol)
   Genes: bacA

Genes: rfaD, ddlA, ddlB, dgkA, kdsB, glmU, galU, glmS, murI, rfaE, PA0006, PA4458, kdsA, mraY, glmM, PA4425, murE, murA, murG, murD, murC, murB, bacA, murF

Subsystem: Cell Envelope Biosynthesis